Selenoamino acid metabolism in Salmonella enterica subsp enterica serovar Agona str 32 A 00
Subsystem of AGORA2 Salmonella enterica subsp enterica serovar Agona str 32 A 00, a genome-scale metabolic model of Salmonella enterica subsp enterica serovar Agona str 32 A 00, version 2.01. It holds 3 reactions and 4 genes.

1. Se-Adenosylselenohomocysteine Hydrolase (SEAHCYSHYD), EC 3.3.1.1
   Water + Se-Adenosylselenohomocysteine => Adenosine + Selenohomocysteine  (cytosol)
   Genes: WP_001007164.1

2. Selenophosphate Synthase (SELNPS), EC 2.7.9.3
   ATP + Water + Selenide => AMP + hydrogenphosphate + Selenophosphate  (cytosol)
   Genes: SA32_RS15290 or WP_000434528.1

3. selenocysteine synthase (SELCYSS), EC 2.9.1.1
   Selenophosphate + L-Seryl-tRNA(Sec) => proton + hydrogenphosphate + L-Selenocysteinyl-tRNA(Sec)  (cytosol)
   Genes: WP_000933973.1